Transport in Phascolarctobacterium succinatutens YIT 12067
Subsystem of EMBL GEMs Phascolarctobacterium succinatutens YIT 12067, a genome-scale metabolic model of Phascolarctobacterium succinatutens YIT 12067. It holds 52 reactions and 57 genes.
The model file names no subsystems; reactions are grouped by the subsystem or pathway that their identifiers have in BiGG, VMH, KEGG or MetaCyc, so a group may be only a fragment of its pathway.

1. 2 Phosphoglycolate transport inout via proton symport (2PGLYCt6)
   H+ [extracellular space] + 2-Phosphoglycolate [extracellular space] <-> 2-Phosphoglycolate [cytosol] + H+ [cytosol]

2. 4 aminobenzoate extracellular to cytosol (ABZtex)
   4-Aminobenzoate [extracellular space] <-> 4-Aminobenzoate [cytosol]

3. L-alanine transport via ABC system (ALAabc)
   ATP [cytosol] + H2O [cytosol] + L-Alanine [extracellular space] -> ADP [cytosol] + L-Alanine [cytosol] + H+ [cytosol] + Phosphate [cytosol]
   Genes: WP_009145528.1 and WP_009145529.1 and M5E81_RS10930 [WP_009145530_1] and M5E81_RS10925 [WP_009145531_1] and M5E81_RS10920 [WP_009145532_1]

4. L aspartate reversible transport via proton symport (ASPt2r)
   L-Aspartate [extracellular space] + H+ [extracellular space] <-> L-Aspartate [cytosol] + H+ [cytosol]
   Genes: WP_009144534.1

5. Calcium efflux  via ABC system (CA2abc1), EC 3.6.3, 3.6.3.8
   ATP [cytosol] + Calcium [cytosol] + H2O [cytosol] -> ADP [cytosol] + H+ [cytosol] + Phosphate [cytosol] + Calcium [extracellular space]
   Genes: WP_009144783.1

6. Cadmium transport out via ABC system (CD2abc1), EC 3.6.3.46
   ATP [cytosol] + Cadmium [cytosol] + H2O [cytosol] -> ADP [cytosol] + H+ [cytosol] + Phosphate [cytosol] + Cadmium [extracellular space]
   Genes: WP_009144806.1

7. Copper export via ATPase (Cut1), EC 3.6.3.4
   ATP [cytosol] + Cu2+ [cytosol] + H2O [cytosol] -> ADP [cytosol] + H+ [cytosol] + Phosphate [cytosol] + Cu2+ [extracellular space]
   Genes: WP_009145847.1

8. Cys Gly transport in via symport (CYSGLYt2ir)
   Cys-Gly [extracellular space] + H+ [extracellular space] -> Cys-Gly [cytosol] + H+ [cytosol]

9. D-alanine transport via proton symport (DALAt2r)
   D-Alanine [extracellular space] + H+ [extracellular space] <-> D-Alanine [cytosol] + H+ [cytosol]
   Genes: WP_009144546.1 or WP_009145603.1

10. Iron (II) transport via ABC system (FE2abc)
   ATP [cytosol] + H2O [cytosol] + Fe2+ [extracellular space] -> ADP [cytosol] + Fe2+ [cytosol] + H+ [cytosol] + Phosphate [cytosol]
   Genes: WP_009145061.1 or WP_009145332.1 or (WP_009145061.1 and WP_040564725.1)

11. Iron (III) transport via ABC system (FE3abc), EC 3.6.3.30
   ATP [cytosol] + H2O [cytosol] + Fe3+ [extracellular space] -> ADP [cytosol] + Fe3+ [cytosol] + H+ [cytosol] + Phosphate [cytosol]
   Genes: (WP_009144776.1 and WP_009145966.1 and WP_009145967.1) or (WP_009144776.1 and WP_009145967.1 and WP_040564695.1)

12. D-fructose transport via PEP:Pyr PTS (FRUpts)
   Phosphoenolpyruvate [cytosol] + D-Fructose [extracellular space] -> D-Fructose 1-phosphate [cytosol] + Pyruvate [cytosol]
   Genes: WP_009146105.1 or (WP_009146103.1 and M5E81_RS08430 [WP_009146104_1] and WP_009146105.1)

13. D-galacturonate transport via proton symport, reversible (GALURt2r)
   D-Galacturonate [extracellular space] + H+ [extracellular space] <-> D-Galacturonate [cytosol] + H+ [cytosol]
   Genes: WP_009145813.1

14. D-glucuronate transport via proton symport, reversible (GLCURt2r)
   D-Glucuronate [extracellular space] + H+ [extracellular space] <-> D-Glucuronate [cytosol] + H+ [cytosol]
   Genes: WP_009145813.1

15. L-glutamine transport via ABC system (GLNabc), EC 3.6.3.21
   ATP [cytosol] + H2O [cytosol] + L-Glutamine [extracellular space] -> ADP [cytosol] + L-Glutamine [cytosol] + H+ [cytosol] + Phosphate [cytosol]
   Genes: WP_009144817.1 and M5E81_RS10460 [WP_009146387_1] and M5E81_RS10455 [WP_009146388_1]

16. L-glutamate transport via ABC system (GLUabc), EC 3.6.3.21
   ATP [cytosol] + H2O [cytosol] + L-Glutamate [extracellular space] -> ADP [cytosol] + L-Glutamate [cytosol] + H+ [cytosol] + Phosphate [cytosol]
   Genes: WP_009145730.1 and M5E81_RS04125 [WP_009146220_1]

17. L glutamate transport via proton symport  reversible (GLUt2r)
   L-Glutamate [extracellular space] + H+ [extracellular space] <-> L-Glutamate [cytosol] + H+ [cytosol]
   Genes: WP_009144534.1

18. Na+/glutamate symport (GLUt4)
   L-Glutamate [extracellular space] + Sodium [extracellular space] -> L-Glutamate [cytosol] + Sodium [cytosol]
   Genes: WP_009144534.1

19. Sn-Glycerol 3-phosphate transport via ABC system (GLYC3Pabc), EC 3.6.3.20
   ATP [cytosol] + H2O [cytosol] + Glycerol 3-phosphate [extracellular space] -> ADP [cytosol] + Glycerol 3-phosphate [cytosol] + H+ [cytosol] + Phosphate [cytosol]
   Genes: WP_009145564.1 and WP_009145565.1 and WP_009145566.1

20. Hexadecanoate transport via proton symport (HDCAt2)
   H+ [extracellular space] + Hexadecanoate (n-C16:0) [extracellular space] -> H+ [cytosol] + Hexadecanoate (n-C16:0) [cytosol]
   Genes: WP_009144857.1

21. Hexadecanoate transport via proton symport (HDCAt2pp)
   H+ [periplasm] + Hexadecanoate (n-C16:0) [periplasm] -> H+ [cytosol] + Hexadecanoate (n-C16:0) [cytosol]
   Genes: WP_009144857.1 or WP_040564612.1

22. L histidine reversible transport via proton symport (HISt2r)
   H+ [extracellular space] + L-Histidine [extracellular space] <-> H+ [cytosol] + L-Histidine [cytosol]
   Genes: WP_040565329.1

23. Ydroxyphenylacetate transport in via proton symporter (HPACt2r)
   H+ [extracellular space] + 4-Hydroxyphenylacetate [extracellular space] <-> H+ [cytosol] + 4-Hydroxyphenylacetate [cytosol]

24. L-isoleucine transport via ABC system (ILEabc)
   ATP [cytosol] + H2O [cytosol] + L-Isoleucine [extracellular space] -> ADP [cytosol] + H+ [cytosol] + L-Isoleucine [cytosol] + Phosphate [cytosol]
   Genes: WP_009145528.1 and WP_009145529.1 and M5E81_RS10930 [WP_009145530_1] and M5E81_RS10925 [WP_009145531_1] and M5E81_RS10920 [WP_009145532_1]

25. L isoleucine reversible transport via proton symport (ILEt2r)
   H+ [extracellular space] + L-Isoleucine [extracellular space] <-> H+ [cytosol] + L-Isoleucine [cytosol]
   Genes: brnQ [WP_009144493_1] or (WP_009144824.1 and WP_009144825.1)

26. L-leucine transport via ABC system (LEUabc)
   ATP [cytosol] + H2O [cytosol] + L-Leucine [extracellular space] -> ADP [cytosol] + H+ [cytosol] + L-Leucine [cytosol] + Phosphate [cytosol]
   Genes: WP_009145528.1 and WP_009145529.1 and M5E81_RS10930 [WP_009145530_1] and M5E81_RS10925 [WP_009145531_1] and M5E81_RS10920 [WP_009145532_1]

27. L leucine reversible transport via proton symport (LEUt2r)
   H+ [extracellular space] + L-Leucine [extracellular space] <-> H+ [cytosol] + L-Leucine [cytosol]
   Genes: brnQ [WP_009144493_1] or (WP_009144824.1 and WP_009144825.1)

28. Malate HNa lactate antiporter (MALt10)
   L-Lactate [cytosol] + Sodium [cytosol] + 2 H+ [extracellular space] + L-Malate [extracellular space] -> 2 H+ [cytosol] + L-Malate [cytosol] + L-Lactate [extracellular space] + Sodium [extracellular space]
   Genes: M5E81_RS02040 [WP_009145934_1]

29. L-methionine transport via ABC system (METabc)
   ATP [cytosol] + H2O [cytosol] + L-Methionine [extracellular space] -> ADP [cytosol] + H+ [cytosol] + L-Methionine [cytosol] + Phosphate [cytosol]
   Genes: M5E81_RS07355 [WP_009145042_1] and M5E81_RS10440 [WP_009146391_1] and M5E81_RS10435 [WP_009146392_1]

30. Magnesium transport via ABC system (MG2abc), EC 3.6.3.2
   ATP [cytosol] + H2O [cytosol] + Magnesium [extracellular space] -> ADP [cytosol] + H+ [cytosol] + Magnesium [cytosol] + Phosphate [cytosol]
   Genes: WP_021720430.1

31. Octadecanoate transport via proton symport (OCDCAt2pp)
   H+ [periplasm] + Octadecanoate (n-C18:0) [periplasm] -> H+ [cytosol] + Octadecanoate (n-C18:0) [cytosol]

32. Octadecenoate transport via proton symport (OCDCEAt2pp)
   H+ [periplasm] + Octadecenoate (n-C18:1) [periplasm] -> H+ [cytosol] + Octadecenoate (n-C18:1) [cytosol]

33. Pdima translocase (PDIMAT)
   Phthiocerol dimycocerosate A (Mtb) [cytosol] -> Phthiocerol dimycocerosate A (Mtb) [extracellular space]

34. Phosphate transport via ABC system (PIabc), EC 3.6.3.27
   ATP [cytosol] + H2O [cytosol] + Phosphate [extracellular space] -> ADP [cytosol] + H+ [cytosol] + 2 Phosphate [cytosol]
   Genes: WP_009144708.1

35. Phosphate transport in/out via three Na+ symporter (PIt7)
   3 Sodium [extracellular space] + Phosphate [extracellular space] -> 3 Sodium [cytosol] + Phosphate [cytosol]
   Genes: WP_009146384.1

36. Raffinose transport in via proton symport (RAFFINt2)
   H+ [extracellular space] + Raffinose [extracellular space] -> H+ [cytosol] + Raffinose [cytosol]

37. Sulfate transport in via proton symport (SO4t2)
   H+ [extracellular space] + Sulfate [extracellular space] -> H+ [cytosol] + Sulfate [cytosol]
   Genes: M5E81_RS04575 [WP_009146300_1]

38. Sulfur diffusion (St)
   Sulfur [extracellular space] <-> Sulfur [cytosol]
   Genes: none (spontaneous)

39. Succinate efflux via proton symport (SUCCt2b)
   H+ [cytosol] + Succinate [cytosol] -> H+ [extracellular space] + Succinate [extracellular space]
   Genes: WP_009145157.1

40. Sucrose transport via PEP:Pyr PTS (SUCpts)
   Phosphoenolpyruvate [cytosol] + Sucrose [extracellular space] -> Pyruvate [cytosol] + Sucrose 6-phosphate [cytosol]

41. Taurine transport via ABC system (TAURabc), EC 3.6.3.36
   ATP [cytosol] + H2O [cytosol] + Taurine [extracellular space] -> ADP [cytosol] + H+ [cytosol] + Phosphate [cytosol] + Taurine [cytosol]

42. Tetradecanoate transport via proton symport (TTDCAt2)
   H+ [extracellular space] + Tetradecanoate (n-C14:0) [extracellular space] -> H+ [cytosol] + Tetradecanoate (n-C14:0) [cytosol]
   Genes: WP_009144857.1

43. Tetradecanoate transport via proton symport (TTDCAt2pp)
   H+ [periplasm] + Tetradecanoate (n-C14:0) [periplasm] -> H+ [cytosol] + Tetradecanoate (n-C14:0) [cytosol]

44. Uracil transport in via proton symport (URAt2)
   H+ [extracellular space] + Uracil [extracellular space] -> H+ [cytosol] + Uracil [cytosol]
   Genes: WP_040564800.1

45. L-valine transport via ABC system (VALabc)
   ATP [cytosol] + H2O [cytosol] + L-Valine [extracellular space] -> ADP [cytosol] + H+ [cytosol] + Phosphate [cytosol] + L-Valine [cytosol]
   Genes: WP_009145528.1 and WP_009145529.1 and M5E81_RS10930 [WP_009145530_1] and M5E81_RS10925 [WP_009145531_1] and M5E81_RS10920 [WP_009145532_1]

46. L valine reversible transport via proton symport (VALt2r)
   H+ [extracellular space] + L-Valine [extracellular space] <-> H+ [cytosol] + L-Valine [cytosol]
   Genes: brnQ [WP_009144493_1] or (WP_009144824.1 and WP_009144825.1)

47. Xanthine transport in via proton symport (XANt2)
   H+ [extracellular space] + Xanthine [extracellular space] -> H+ [cytosol] + Xanthine [cytosol]
   Genes: M5E81_RS04155 [WP_009146226_1]

48. Zinc transport via ABC system (ZNabc), EC 3.6.3.5
   ATP [cytosol] + H2O [cytosol] + Zinc [extracellular space] -> ADP [cytosol] + H+ [cytosol] + Phosphate [cytosol] + Zinc [cytosol]
   Genes: WP_009145509.1 and WP_009145510.1 and M5E81_RS11035 [WP_009145511_1]

49. Cobalt transport via ABC system (COabc)
   ATP [cytosol] + H2O [cytosol] + Co2+ [extracellular space] -> ADP [cytosol] + Co2+ [cytosol] + H+ [cytosol] + Phosphate [cytosol]
   Genes: WP_009145173.1 and WP_009145174.1 and M5E81_RS08245 [WP_009145175_1]

50. Cobalt (Co+2) transport via diffusion (extracellular to cytoplasm) (COBALTt5)
   Co2+ [cytosol] <-> Co2+ [extracellular space]

51. D-ribose transport via ABC system (RIBabc), EC 3.6.3.17
   ATP [cytosol] + H2O [cytosol] + D-Ribose [extracellular space] -> ADP [cytosol] + H+ [cytosol] + Phosphate [cytosol] + D-Ribose [cytosol]
   Genes: rbsD [WP_009146329_1] and WP_009146330.1 and M5E81_RS04720 [WP_009146331_1] and rbsB [WP_009146332_1]

52. D ribose transport out via ABC system (RIBabc1)
   ATP [cytosol] + H2O [cytosol] + D-Ribose [cytosol] -> ADP [cytosol] + H+ [cytosol] + Phosphate [cytosol] + D-Ribose [extracellular space]
   Genes: rbsD [WP_009146329_1] and WP_009146330.1 and M5E81_RS04720 [WP_009146331_1] and rbsB [WP_009146332_1]

Genes: WP_009145528.1, WP_009145529.1, M5E81_RS10930, M5E81_RS10925, M5E81_RS10920, WP_009144534.1, WP_009144783.1, WP_009144806.1, WP_009145173.1, WP_009145174.1, M5E81_RS08245, WP_009145847.1, WP_009144546.1, WP_009145603.1, WP_009145061.1, WP_009145332.1, WP_040564725.1, WP_009144776.1, WP_009145966.1, WP_009145967.1, WP_040564695.1, WP_009146105.1, WP_009146103.1, M5E81_RS08430, WP_009145813.1, WP_009144817.1, M5E81_RS10460, M5E81_RS10455, WP_009145730.1, M5E81_RS04125, WP_009145564.1, WP_009145565.1, WP_009145566.1, WP_009144857.1, WP_040564612.1, WP_040565329.1, brnQ, WP_009144824.1, WP_009144825.1, M5E81_RS02040, M5E81_RS07355, M5E81_RS10440, M5E81_RS10435, WP_021720430.1, WP_009144708.1, WP_009146384.1, rbsD, WP_009146330.1, M5E81_RS04720, rbsB, M5E81_RS04575, WP_009145157.1, WP_040564800.1, M5E81_RS04155, WP_009145509.1, WP_009145510.1, M5E81_RS11035